Organism: Homo sapiens
Category: Metabolic

Reactions:
1. NADH + Dihydroxyacetone phosphate + Hydrogen Ion => NAD + Glycerol 3-phosphate; catalysed by Glycerol-3-phosphate dehydrogenase [NAD(+)], cytoplasmic (GPD1)
2. Gondoyl-CoA + Glycerol 3-phosphate => Coenzyme A + LPA(20:1(11Z)/0:0); catalysed by Glycerol-3-phosphate acyltransferase 1, mitochondrial (GPAM)
3. Docosahexaenoyl-CoA + LPA(20:1(11Z)/0:0) => Coenzyme A + PA(20:1(11Z)/22:6(4Z,7Z,10Z,13Z,16Z,19Z)); catalysed by 1-acyl-sn-glycerol-3-phosphate acyltransferase alpha (AGPAT1)
4. Water + PA(20:1(11Z)/22:6(4Z,7Z,10Z,13Z,16Z,19Z)) => DG(20:1(11Z)/22:6(4Z,7Z,10Z,13Z,16Z,19Z)/0:0) + Phosphate; catalysed by Phosphatidate phosphatase LPIN1 (LPIN1)
5. DG(20:1(11Z)/22:6(4Z,7Z,10Z,13Z,16Z,19Z)/0:0) + gamma-Linolenoyl-CoA => Coenzyme A + TG(20:1(11Z)/22:6(4Z,7Z,10Z,13Z,16Z,19Z)/18:3(6Z,9Z,12Z)); catalysed by Diacylglycerol O-acyltransferase 1 (DGAT1)

Linked pathways:
Glycolysis via Dihydroxyacetone phosphate

Proteins:
Glycerol-3-phosphate acyltransferase 1, mitochondrial (GPAM, Q9HCL2); Glycerol-3-phosphate dehydrogenase [NAD(+)], cytoplasmic (GPD1, P21695); 1-acyl-sn-glycerol-3-phosphate acyltransferase alpha (AGPAT1, Q99943); Diacylglycerol O-acyltransferase 1 (DGAT1, O75907); Phosphatidate phosphatase LPIN1 (LPIN1, Q14693)

Metabolites:
Coenzyme A; DG(20:1(11Z)/22:6(4Z,7Z,10Z,13Z,16Z,19Z)/0:0); Dihydroxyacetone phosphate; Docosahexaenoyl-CoA; Glycerol 3-phosphate; Gondoyl-CoA; Hydrogen Ion; LPA(20:1(11Z)/0:0); NAD; NADH; PA(20:1(11Z)/22:6(4Z,7Z,10Z,13Z,16Z,19Z)); Phosphate; TG(20:1(11Z)/22:6(4Z,7Z,10Z,13Z,16Z,19Z)/18:3(6Z,9Z,12Z)); Water; gamma-Linolenoyl-CoA

Description:
A triglyceride (TG, triacylglycerol, TAG, or triacylglyceride) is an ester derived from glycerol and three fatty acids. Triglycerides are the main constituents of body fat in humans and other animals, as well as vegetable fat. They are also present in the blood to enable the bidirectional transference of adipose fat and blood glucose from the liver, and are a major component of human skin oils. (Wikipedia) De novo biosynthesis of triglycerides is also known as the phosphatidic acid pathway, and it is mainly associated with the liver and adipose tissue. All membrane-localized enzymes are coloured dark green in the image. First, dihydroxyacetone phosphate (or glycerone phosphate) from glycolysis is used by the cytosolic enzyme glycerol-3-phosphate dehydrogenase [NAD(+)] to synthesize sn-glycerol 3-phosphate. Second, the mitochondrial outer membrane enzyme glycerol-3-phosphate acyltransferase esterifies an acyl-group to the sn-1 position of sn-glycerol 3-phosphate to form 1-acyl-sn-glycerol 3-phosphate (lysophosphatidic acid or LPA). The next three steps are localized to the endoplasmic reticulum membrane. The enzyme 1-acyl-sn-glycerol-3-phosphate acyltransferase converts LPA into phosphatidic acid (1,2-diacyl-sn-glycerol 3-phosphate) by esterifying an acyl-group to the sn-2 position of the glycerol backbone. Next, magnesium-dependent phosphatidate phosphatase catalyzes the conversion of phosphatidic acid into diacylglycerol. Last, the enzyme diacylglycerol O-acyltransferase synthesizes triacylglycerol from diacylglycerol and a fatty acyl-CoA.

References:
PMID 18238778, PMID 21873652, PMID 16214399, PMID 8944226, PMID 24549054, PMID 7772607, PMID 14702039, PMID 17974005

Pathway: De Novo Triacylglycerol Biosynthesis TG(20:1(11Z)/22:6(4Z,7Z,10Z,13Z,16Z,19Z)/18:3(6Z,9Z,12Z)) (SMP0022983, PW023858)